# Phospholipid Biosynthesis CL(10:0/16:1(9Z)/16:1(9Z)/26:1(11Z)) (PW757074)

Organism: Escherichia coli
Category: Metabolic

## Description
Phospholipids are membrane components in E. coli. The major phospholipids of E. coli are phosphatidylethanolamine, phosphatidylglycerol and cardiolipin. All phospholipids contain sn-glycerol-3-phosphate esterified with fatty acids at the sn-1 and sn-2 positions. The reaction starts from a glycerone phosphate (dihydroxyacetone phosphate) produced in glycolysis. The glycerone phosphate is transformed to a sn-glycerol 3-phosphate (glycerol 3 phosphate) by NADPH driven glycerol-3-phosphate dehydrogenase. Sn-glycerol 3-phosphate is transformed to a 1-acyl-sn-glycerol 3-phosphate(1-oleyl-2-lyso-phosphatidate , 1-palmitoylglycerol 3-phosphate , 1-stearoyl-sn-glycerol 3-phosphate). This can be achieve by a sn-glycerol-3-phosphate 1-0-acyltransferase that interacts either with a long-chain acyl-CoA or with an acyl-[acp]. The 1-acyl-sn-glycerol 3-phosphate is transformed into a 1,2-diacyl-sn-glycerol 3-phosphate through a 1-acylglycerol-3-phosphate O-acyltransferase. This compound is then converted into a CPD-diacylglycerol through a CTP (phosphatidate cytididyltransferase. CPD-diacylglycerol can be transformed either to a L-1-phosphatidylserine or a L-1-phosphatidylglycerol-phosphate through a phosphatidylserine synthase or a phosphatidylglycerophosphate synthase respectively. The L-1-phosphatidylserine transforms into L-1-phosphatidylethanolamine through a phosphatidylserine decarboxylase, o the other hand L-1-phosphatidylglycerol-phosphate gets transformed into a L-1-phosphatidyl-glycerol through a phosphatidylglycerophosphatase. These 2 products combines produce a cardiolipin and a ethanolamine. The L-1 phosphatidyl-glycerol can also interact with cardiolipin synthase resulting in a glycerol and a cardiolipin.

## References
PMID 26443744